# Metabolic pathways - Klebsiella variicola DX120E (part 4 of 11)
KEGG pathway kvd01100
Organism: Klebsiella variicola DX120E (Prokaryotes > Bacteria > Enterobacteria > Klebsiella)
Projected from a reference pathway through KEGG orthologs, so not all of it need apply to this organism.

PreQ1 biosynthesis, GTP => 7-Aminomethyl-7-deazaguanine (module M00988, complete in this genome)
5. 7,8-Dihydroneopterin 3'-triphosphate <=> 6-Carboxy-5,6,7,8-tetrahydropterin. 7,8-Dihydroneopterin 3'-triphosphate + H2O <=> 6-Carboxy-5,6,7,8-tetrahydropterin + Acetaldehyde + Triphosphate (R09959, EC 4.1.2.50). Catalysed by 6-pyruvoyltetrahydropterin/6-carboxytetrahydropterin synthase: KR75_03230.
6. 6-Carboxy-5,6,7,8-tetrahydropterin <=> 7-Carboxy-7-carbaguanine. 6-Carboxy-5,6,7,8-tetrahydropterin <=> 7-Carboxy-7-carbaguanine + Ammonia (R10002, EC 4.3.99.3). Catalysed by 7-carboxy-7-deazaguanine synthase: KR75_03235.
7. 7-Carboxy-7-carbaguanine <=> 7-Cyano-7-carbaguanine. 2 ATP + Ammonia + 7-Carboxy-7-carbaguanine <=> 2 AMP + 2 Diphosphate + 7-Cyano-7-carbaguanine (R09978, EC 6.3.4.20). Catalysed by 7-cyano-7-deazaguanine synthase: KR75_13855.
8. 7-Cyano-7-carbaguanine <=> 7-Aminomethyl-7-carbaguanine. 7-Aminomethyl-7-carbaguanine + 2 NADP+ <=> 7-Cyano-7-carbaguanine + 2 NADPH + 2 H+ (R07605, EC 1.7.1.13). Catalysed by 7-cyano-7-deazaguanine reductase: KR75_03325.

Shikimate pathway, phosphoenolpyruvate + erythrose-4P => chorismate (module M00022, complete in this genome)
1. Phosphoenolpyruvate + D-Erythrose 4-phosphate <=> 2-Dehydro-3-deoxy-D-arabino-heptonate 7-phosphate. Phosphoenolpyruvate + D-Erythrose 4-phosphate + H2O <=> 2-Dehydro-3-deoxy-D-arabino-heptonate 7-phosphate + Orthophosphate (R01826, EC 2.5.1.54). Catalysed by 3-deoxy-7-phosphoheptulonate synthase: KR75_02145, KR75_15740, KR75_24165.
2. 2-Dehydro-3-deoxy-D-arabino-heptonate 7-phosphate <=> 3-Dehydroquinate. 2-Dehydro-3-deoxy-D-arabino-heptonate 7-phosphate <=> 3-Dehydroquinate + Orthophosphate (R03083, EC 4.2.3.4). Catalysed by 3-dehydroquinate synthase: KR75_06350.
3. 3-Dehydroquinate <=> 3-Dehydroshikimate. 3-Dehydroquinate <=> 3-Dehydroshikimate + H2O (R03084, EC 4.2.1.10). Catalysed by 3-dehydroquinate dehydratase I: KR75_12150; 3-dehydroquinate dehydratase II: KR75_05860.
4. 3-Dehydroshikimate <=> Shikimate. Shikimate + NADP+ <=> 3-Dehydroshikimate + NADPH + H+ (R02413, EC 1.1.1.25). Catalysed by shikimate dehydrogenase: KR75_05955.
5. Shikimate <=> Shikimate 3-phosphate. ATP + Shikimate <=> ADP + Shikimate 3-phosphate (R02412, EC 2.7.1.71). Catalysed by shikimate kinase: KR75_06355, KR75_13480.
6. Shikimate 3-phosphate <=> 5-O-(1-Carboxyvinyl)-3-phosphoshikimate. Phosphoenolpyruvate + Shikimate 3-phosphate <=> Orthophosphate + 5-O-(1-Carboxyvinyl)-3-phosphoshikimate (R03460, EC 2.5.1.19). Catalysed by 3-phosphoshikimate 1-carboxyvinyltransferase: KR75_16835.
7. 5-O-(1-Carboxyvinyl)-3-phosphoshikimate <=> Chorismate. 5-O-(1-Carboxyvinyl)-3-phosphoshikimate <=> Chorismate + Orthophosphate (R01714, EC 4.2.3.5). Catalysed by chorismate synthase: KR75_01140.

Pyridoxal phosphate biosynthesis, erythrose-4P => pyridoxal-P (module M00124, complete in this genome)
1. D-Erythrose 4-phosphate <=> 4-Phospho-D-erythronate. D-Erythrose 4-phosphate + NAD+ + H2O <=> 4-Phospho-D-erythronate + NADH + H+ (R01825, EC 1.2.1.72). Catalysed by D-erythrose 4-phosphate dehydrogenase: KR75_04395.
2. 4-Phospho-D-erythronate <=> 2-Oxo-3-hydroxy-4-phosphobutanoate. 4-Phospho-D-erythronate + NAD+ <=> 2-Oxo-3-hydroxy-4-phosphobutanoate + NADH + H+ (R04210, EC 1.1.1.290). Catalysed by erythronate-4-phosphate dehydrogenase: KR75_01070.
3. 2-Oxo-3-hydroxy-4-phosphobutanoate <=> O-Phospho-4-hydroxy-L-threonine. O-Phospho-4-hydroxy-L-threonine + 2-Oxoglutarate <=> 2-Oxo-3-hydroxy-4-phosphobutanoate + L-Glutamate (R05085, EC 2.6.1.52). Catalysed by phosphoserine aminotransferase: KR75_16830.
4. O-Phospho-4-hydroxy-L-threonine <=> 2-Amino-3-oxo-4-phosphonooxybutyrate. O-Phospho-4-hydroxy-L-threonine + NAD+ <=> 2-Amino-3-oxo-4-phosphonooxybutyrate + NADH + H+ (R05681, EC 1.1.1.262). Catalysed by 4-hydroxythreonine-4-phosphate dehydrogenase: KR75_12025.
5. 2-Amino-3-oxo-4-phosphonooxybutyrate <=> 3-Amino-2-oxopropyl phosphate. 2-Amino-3-oxo-4-phosphonooxybutyrate <=> 3-Amino-2-oxopropyl phosphate + CO2 (R07406, EC 1.1.1.262). Catalysed by 4-hydroxythreonine-4-phosphate dehydrogenase: KR75_12025.
6. 3-Amino-2-oxopropyl phosphate <=> Pyridoxine phosphate. 3-Amino-2-oxopropyl phosphate + 1-Deoxy-D-xylulose 5-phosphate <=> Pyridoxine phosphate + Orthophosphate + 2 H2O (R05838, EC 2.6.99.2). Catalysed by pyridoxine 5-phosphate synthase: KR75_01960.
7. Pyridoxine phosphate <=> Pyridoxal phosphate. Pyridoxine phosphate + Oxygen <=> Hydrogen peroxide + Pyridoxal phosphate (R00278, EC 1.4.3.5). Catalysed by pyridoxamine 5'-phosphate oxidase: KR75_22695.

Lysine degradation, bacteria, L-lysine => succinate (module M00956, complete in this genome)
1. L-Lysine <=> Cadaverine. L-Lysine <=> Cadaverine + CO2 (R00462, EC 4.1.1.18). Catalysed by lysine decarboxylase: KR75_12790, KR75_14335.
2. Cadaverine <=> 5-Aminopentanal. Cadaverine + 2-Oxoglutarate <=> 5-Aminopentanal + L-Glutamate (R12214, EC 2.6.1.82). Catalysed by putrescine aminotransferase: KR75_05020.
3. 5-Aminopentanal <=> 5-Aminopentanoate. 5-Aminopentanal + NAD+ + H2O <=> 5-Aminopentanoate + NADH + H+ (R12215, EC 1.2.1.19). Catalysed by aminobutyraldehyde dehydrogenase: KR75_22425.
4. 5-Aminopentanoate <=> 5-Oxopentanoate. 5-Aminopentanoate + 2-Oxoglutarate <=> 5-Oxopentanoate + L-Glutamate (R02274, EC 2.6.1.48). Catalysed by 4-aminobutyrate aminotransferase / (S)-3-amino-2-methylpropionate transaminase / 5-aminovalerate transaminase: KR75_13085.
5. 5-Oxopentanoate <=> Glutarate. 5-Oxopentanoate + NAD+ + H2O <=> Glutarate + NADH + H+ (R02401, EC 1.2.1.20). Catalysed by succinate-semialdehyde dehydrogenase / glutarate-semialdehyde dehydrogenase: KR75_11360, KR75_13090, gabD (KR75_17230).
6. Glutarate + 2-Oxoglutarate <=> (S)-2-Hydroxyglutarate + Succinate. Glutarate + 2-Oxoglutarate + Oxygen <=> (S)-2-Hydroxyglutarate + Succinate + CO2 (R12216, EC 1.14.11.64). Catalysed by glutarate dioxygenase: KR75_13100.
7. (S)-2-Hydroxyglutarate <=> 2-Oxoglutarate. (S)-2-Hydroxyglutarate + Quinone <=> 2-Oxoglutarate + Hydroquinone (R12217, EC 1.1.5.13). Catalysed by (S)-2-hydroxyglutarate dehydrogenase: KR75_13095.

UDP-MurNAc biosynthesis, Fru-6P => UDP-MurNAc (module M00995, complete in this genome)
1. D-Fructose 6-phosphate <=> D-Glucosamine 6-phosphate. L-Glutamine + D-Fructose 6-phosphate <=> L-Glutamate + D-Glucosamine 6-phosphate (R00768, EC 2.6.1.16). Catalysed by glutamine---fructose-6-phosphate transaminase (isomerizing): KR75_08190.
2. D-Glucosamine 6-phosphate <=> alpha-D-Glucosamine 1-phosphate. alpha-D-Glucosamine 1-phosphate <=> D-Glucosamine 6-phosphate (R02060, EC 5.4.2.10). Catalysed by phosphoglucosamine mutase: KR75_05470.
3. alpha-D-Glucosamine 1-phosphate <=> N-Acetyl-alpha-D-glucosamine 1-phosphate. Acetyl-CoA + alpha-D-Glucosamine 1-phosphate <=> CoA + N-Acetyl-alpha-D-glucosamine 1-phosphate (R05332, EC 2.3.1.157). Catalysed by bifunctional UDP-N-acetylglucosamine pyrophosphorylase / glucosamine-1-phosphate N-acetyltransferase: KR75_08195.
4. N-Acetyl-alpha-D-glucosamine 1-phosphate <=> UDP-N-acetyl-alpha-D-glucosamine. UTP + N-Acetyl-alpha-D-glucosamine 1-phosphate <=> Diphosphate + UDP-N-acetyl-alpha-D-glucosamine (R00416, EC 2.7.7.23). Catalysed by bifunctional UDP-N-acetylglucosamine pyrophosphorylase / glucosamine-1-phosphate N-acetyltransferase: KR75_08195.
5. UDP-N-acetyl-alpha-D-glucosamine <=> UDP-N-acetyl-3-(1-carboxyvinyl)-D-glucosamine. Phosphoenolpyruvate + UDP-N-acetyl-alpha-D-glucosamine <=> UDP-N-acetyl-3-(1-carboxyvinyl)-D-glucosamine + Orthophosphate (R00660, EC 2.5.1.7). Catalysed by UDP-N-acetylglucosamine 1-carboxyvinyltransferase: KR75_05535.
6. UDP-N-acetyl-3-(1-carboxyvinyl)-D-glucosamine <=> UDP-N-acetylmuramate. UDP-N-acetylmuramate + NAD+ <=> UDP-N-acetyl-3-(1-carboxyvinyl)-D-glucosamine + NADH + H+ (R03191, EC 1.3.1.98). Catalysed by UDP-N-acetylmuramate dehydrogenase: KR75_09285. Alternatively: UDP-N-acetylmuramate + NADP+ <=> UDP-N-acetyl-3-(1-carboxyvinyl)-D-glucosamine + NADPH + H+ (R03192, EC 1.3.1.98). Catalysed by UDP-N-acetylmuramate dehydrogenase: KR75_09285.

Tryptophan biosynthesis, chorismate => tryptophan (module M00023, complete in this genome)
1. Chorismate <=> Anthranilate. Chorismate + Ammonia <=> Anthranilate + Pyruvate + H2O (R00985, EC 4.1.3.27). Catalysed by anthranilate synthase component I: KR75_18880; anthranilate synthase/phosphoribosyltransferase: KR75_18875. Alternatively: Chorismate + L-Glutamine <=> Anthranilate + Pyruvate + L-Glutamate (R00986, EC 4.1.3.27). Catalysed by anthranilate synthase component I: KR75_18880; anthranilate synthase/phosphoribosyltransferase: KR75_18875.
2. Anthranilate <=> N-(5-Phospho-D-ribosyl)anthranilate. N-(5-Phospho-D-ribosyl)anthranilate + Diphosphate <=> Anthranilate + 5-Phospho-alpha-D-ribose 1-diphosphate (R01073, EC 2.4.2.18). Catalysed by anthranilate synthase/phosphoribosyltransferase: KR75_18875.
3. N-(5-Phospho-D-ribosyl)anthranilate <=> 1-(2-Carboxyphenylamino)-1-deoxy-D-ribulose 5-phosphate (R03509, EC 5.3.1.24). Catalysed by indole-3-glycerol phosphate synthase / phosphoribosylanthranilate isomerase: KR75_18870.
4. 1-(2-Carboxyphenylamino)-1-deoxy-D-ribulose 5-phosphate <=> Indoleglycerol phosphate. 1-(2-Carboxyphenylamino)-1-deoxy-D-ribulose 5-phosphate <=> Indoleglycerol phosphate + CO2 + H2O (R03508, EC 4.1.1.48). Catalysed by indole-3-glycerol phosphate synthase / phosphoribosylanthranilate isomerase: KR75_18870.
5. Indoleglycerol phosphate <=> L-Tryptophan. L-Serine + Indoleglycerol phosphate <=> L-Tryptophan + D-Glyceraldehyde 3-phosphate + H2O (R02722, EC 4.2.1.20). Catalysed by tryptophan synthase alpha chain: KR75_18860; tryptophan synthase beta chain: KR75_18865.

De novo pyrimidine biosynthesis, glutamine (+ PRPP) => UMP (module M00051, complete in this genome)
1. L-Glutamine <=> Carbamoyl phosphate. 2 ATP + L-Glutamine + HCO3- + H2O <=> 2 ADP + Orthophosphate + L-Glutamate + Carbamoyl phosphate (R00575, EC 6.3.5.5). Catalysed by carbamoyl-phosphate synthase large subunit: KR75_11955; carbamoyl-phosphate synthase small subunit: KR75_11950.
2. Carbamoyl phosphate <=> N-Carbamoyl-L-aspartate. Carbamoyl phosphate + L-Aspartate <=> Orthophosphate + N-Carbamoyl-L-aspartate (R01397, EC 2.1.3.2). Catalysed by aspartate carbamoyltransferase catalytic subunit: KR75_10790; aspartate carbamoyltransferase regulatory subunit: KR75_10785.
3. N-Carbamoyl-L-aspartate <=> (S)-Dihydroorotate. (S)-Dihydroorotate + H2O <=> N-Carbamoyl-L-aspartate (R01993, EC 3.5.2.3). Catalysed by dihydroorotase: KR75_10720, KR75_17545.
4. (S)-Dihydroorotate <=> Orotate. (S)-Dihydroorotate + Quinone <=> Orotate + Hydroquinone (R01868, EC 1.3.5.2). Catalysed by dihydroorotate dehydrogenase: KR75_17010.
5. Orotate + 5-Phospho-alpha-D-ribose 1-diphosphate <=> Orotidine 5'-phosphate. Orotidine 5'-phosphate + Diphosphate <=> Orotate + 5-Phospho-alpha-D-ribose 1-diphosphate (R01870, EC 2.4.2.10). Catalysed by orotate phosphoribosyltransferase: KR75_07530.
6. Orotidine 5'-phosphate <=> UMP. Orotidine 5'-phosphate <=> UMP + CO2 (R00965, EC 4.1.1.23). Catalysed by orotidine-5'-phosphate decarboxylase: KR75_18970.

Glyoxylate cycle (module M00012, complete in this genome)
1. Acetyl-CoA + Oxaloacetate <=> Citrate. Reaction R00351 (KR75_14275, KR75_15585), as in step 1 of module M00009.
2. Citrate <=> cis-Aconitate. Reaction R01325 (KR75_18945, KR75_12410), as in step 2 of module M00009.
3. cis-Aconitate <=> Isocitrate. Reaction R01900 (KR75_18945, KR75_12410), as in step 2 of module M00009.
4. Isocitrate <=> Glyoxylate. Isocitrate <=> Succinate + Glyoxylate (R00479, EC 4.1.3.1). Catalysed by isocitrate/methylisocitrate lyase: KR75_09510.
5. Acetyl-CoA + Glyoxylate <=> (S)-Malate. (S)-Malate + CoA <=> Acetyl-CoA + H2O + Glyoxylate (R00472, EC 2.3.3.9). Catalysed by malate synthase: KR75_09505.
6. (S)-Malate <=> Oxaloacetate. Reaction R00342 (KR75_05760), as in step 10 of module M00009.

Trans-cinnamate degradation, trans-cinnamate => acetyl-CoA (module M00545, complete in this genome)
1. trans-Cinnamate <=> cis-3-(3-Carboxyethenyl)-3,5-cyclohexadiene-1,2-diol. Reaction R06783. No gene is listed for this step.
2. cis-3-(3-Carboxyethenyl)-3,5-cyclohexadiene-1,2-diol <=> trans-2,3-Dihydroxycinnamate. Reaction R06785. No gene is listed for this step.
3. From the substrate of step 1: trans-Cinnamate <=> trans-3-Hydroxycinnamate. Reaction R06781. No gene is listed for this step.
4. trans-3-Hydroxycinnamate <=> trans-2,3-Dihydroxycinnamate. trans-3-Hydroxycinnamate + Oxygen + NADH + H+ <=> trans-2,3-Dihydroxycinnamate + H2O + NAD+ (R06787, EC 1.14.13.127). Catalysed by 3-(3-hydroxy-phenyl)propionate hydroxylase: mhpA (KR75_23585).
5. trans-2,3-Dihydroxycinnamate <=> 2-Hydroxy-6-ketononatrienedioate. trans-2,3-Dihydroxycinnamate + Oxygen <=> 2-Hydroxy-6-ketononatrienedioate (R06788, EC 1.13.11.16). Catalysed by 2,3-dihydroxyphenylpropionate 1,2-dioxygenase: mhpB (KR75_23580).
6. 2-Hydroxy-6-ketononatrienedioate <=> 2-Hydroxy-2,4-pentadienoate. 2-Hydroxy-6-ketononatrienedioate + H2O <=> 2-Hydroxy-2,4-pentadienoate + Fumarate (R06789, EC 3.7.1.14). Catalysed by 2-hydroxy-6-oxonona-2,4-dienedioate hydrolase: KR75_23575.
7. 2-Hydroxy-2,4-pentadienoate <=> 4-Hydroxy-2-oxopentanoate. 2-Hydroxy-2,4-pentadienoate + H2O <=> 4-Hydroxy-2-oxopentanoate (R02601, EC 4.2.1.80). Catalysed by 2-keto-4-pentenoate hydratase: KR75_23570.
8. 4-Hydroxy-2-oxopentanoate <=> Acetaldehyde. Acetaldehyde + Pyruvate <=> 4-Hydroxy-2-oxopentanoate (R00750, EC 4.1.3.39). Catalysed by 4-hydroxy 2-oxovalerate aldolase: KR75_23560.
9. Acetaldehyde <=> Acetyl-CoA. Acetaldehyde + CoA + NAD+ <=> Acetyl-CoA + NADH + H+ (R00228, EC 1.2.1.10). Catalysed by aldehyde dehydrogenase: KR75_01505; acetaldehyde dehydrogenase / alcohol dehydrogenase: KR75_24355; acetaldehyde dehydrogenase: KR75_23565.

Und-P-alpha-L-Ara4N biosynthesis, UDP-Glc => UDP-L-Ara4FN => Und-P-alpha-L-Ara4N (module M00761, complete in this genome)
1. UDP-glucose <=> UDP-glucuronate. UDP-glucose + H2O + 2 NAD+ <=> UDP-glucuronate + 2 NADH + 2 H+ (R00286, EC 1.1.1.22). Catalysed by UDPglucose 6-dehydrogenase: KR75_26315.
2. UDP-glucuronate <=> UDP-L-Ara4O. UDP-glucuronate + NAD+ <=> UDP-L-Ara4O + CO2 + NADH + H+ (R07658, EC 1.1.1.305). Catalysed by UDP-4-amino-4-deoxy-L-arabinose formyltransferase / UDP-glucuronic acid dehydrogenase (UDP-4-keto-hexauronic acid decarboxylating): KR75_06785.
3. UDP-L-Ara4O <=> UDP-L-Ara4N. UDP-L-Ara4O + L-Glutamate <=> UDP-L-Ara4N + 2-Oxoglutarate (R07659, EC 2.6.1.87). Catalysed by UDP-4-amino-4-deoxy-L-arabinose-oxoglutarate aminotransferase: KR75_06795.
4. UDP-L-Ara4N <=> UDP-L-Ara4FN. 10-Formyltetrahydrofolate + UDP-L-Ara4N <=> Tetrahydrofolate + UDP-L-Ara4FN (R07660, EC 2.1.2.13). Catalysed by UDP-4-amino-4-deoxy-L-arabinose formyltransferase / UDP-glucuronic acid dehydrogenase (UDP-4-keto-hexauronic acid decarboxylating): KR75_06785.
5. UDP-L-Ara4FN <=> Undecaprenyl phosphate alpha-L-Ara4FN. UDP-L-Ara4FN + di-trans,poly-cis-Undecaprenyl phosphate <=> Undecaprenyl phosphate alpha-L-Ara4FN + UDP (R07661, EC 2.4.2.53). Catalysed by undecaprenyl-phosphate 4-deoxy-4-formamido-L-arabinose transferase: KR75_06790.
6. Undecaprenyl phosphate alpha-L-Ara4FN <=> Undecaprenyl phosphate alpha-L-Ara4N. Undecaprenyl phosphate alpha-L-Ara4FN + H2O <=> Undecaprenyl phosphate alpha-L-Ara4N + Formate (R07662, EC 3.5.1.-). Catalysed by undecaprenyl phosphate-alpha-L-ara4FN deformylase: KR75_06780.

Pyrimidine deoxyribonucleotide biosynthesis, UDP => dTTP (module M00938, complete in this genome)
1. UDP <=> dUDP. Reaction R02018 (KR75_00730, KR75_02625, KR75_00735, KR75_02630), as in step 7 of module M00053.
2. dUDP <=> dUTP. Reaction R02331 (KR75_01780), as in step 8 of module M00053.
3. dUTP <=> dUMP. dUTP + H2O <=> dUMP + Diphosphate (R02100, EC 3.6.1.23). Catalysed by dUTP diphosphatase: KR75_07515.
4. dUMP <=> dTMP. dUMP + 5,10-Methylenetetrahydrofolate <=> Dihydrofolate + dTMP (R02101, EC 2.1.1.45). Catalysed by thymidylate synthase: KR75_03760.
5. dTMP <=> dTDP. ATP + dTMP <=> ADP + dTDP (R02094, EC 2.7.4.9). Catalysed by dTMP kinase: KR75_17655.
6. dTDP <=> dTTP. ATP + dTDP <=> ADP + dTTP (R02093, EC 2.7.4.6). Catalysed by nucleoside-diphosphate kinase: KR75_01780.

Ornithine biosynthesis, glutamate => ornithine (module M00028, complete in this genome)
1. L-Glutamate <=> N-Acetyl-L-glutamate. Acetyl-CoA + L-Glutamate <=> CoA + N-Acetyl-L-glutamate (R00259, EC 2.3.1.1). Catalysed by amino-acid N-acetyltransferase: KR75_03710.
2. N-Acetyl-L-glutamate <=> N-Acetyl-L-glutamate 5-phosphate. ATP + N-Acetyl-L-glutamate <=> ADP + N-Acetyl-L-glutamate 5-phosphate (R02649, EC 2.7.2.8). Catalysed by acetylglutamate kinase: KR75_08765.
3. N-Acetyl-L-glutamate 5-phosphate <=> N-Acetyl-L-glutamate 5-semialdehyde. N-Acetyl-L-glutamate 5-semialdehyde + Orthophosphate + NADP+ <=> N-Acetyl-L-glutamate 5-phosphate + NADPH + H+ (R03443, EC 1.2.1.38). Catalysed by N-acetyl-gamma-glutamyl-phosphate reductase: KR75_08760.
4. N-Acetyl-L-glutamate 5-semialdehyde <=> N-Acetylornithine. N-Acetylornithine + 2-Oxoglutarate <=> N-Acetyl-L-glutamate 5-semialdehyde + L-Glutamate (R02283, EC 2.6.1.11). Catalysed by acetylornithine/N-succinyldiaminopimelate aminotransferase: KR75_06275.
5. N-Acetylornithine <=> L-Ornithine. N-Acetylornithine + H2O <=> Acetate + L-Ornithine (R00669, EC 3.5.1.16). Catalysed by acetylornithine deacetylase: KR75_08755, KR75_19645.

Guanine ribonucleotide biosynthesis, IMP => GDP,GTP (module M00050, complete in this genome)
1. IMP <=> Xanthosine 5'-phosphate. IMP + NAD+ + H2O <=> Xanthosine 5'-phosphate + NADH + H+ (R01130, EC 1.1.1.205). Catalysed by IMP dehydrogenase: KR75_01725.
2. Xanthosine 5'-phosphate <=> GMP. ATP + Xanthosine 5'-phosphate + Ammonia <=> AMP + Diphosphate + GMP (R01230, EC 6.3.5.2). Catalysed by GMP synthase (glutamine-hydrolysing): KR75_01720, KR75_13150, KR75_21685, KR75_21885. Alternatively: ATP + Xanthosine 5'-phosphate + L-Glutamine + H2O <=> AMP + Diphosphate + GMP + L-Glutamate (R01231, EC 6.3.5.2). Catalysed by GMP synthase (glutamine-hydrolysing): KR75_01720, KR75_13150, KR75_21685, KR75_21885.
3. GMP <=> GDP. ATP + GMP <=> ADP + GDP (R00332, EC 2.7.4.8). Catalysed by guanylate kinase: KR75_07600.
4. GDP <=> GTP. ATP + GDP <=> ADP + GTP (R00330, EC 2.7.4.6). Catalysed by nucleoside-diphosphate kinase: KR75_01780.

Pyrimidine ribonucleotide biosynthesis, UMP => UDP/UTP,CDP/CTP (module M00052, complete in this genome)
1. UMP <=> UDP. ATP + UMP <=> ADP + UDP (R00158, EC 2.7.4.22). Catalysed by uridylate kinase: KR75_12715.
2. UDP <=> UTP. ATP + UDP <=> ADP + UTP (R00156, EC 2.7.4.6). Catalysed by nucleoside-diphosphate kinase: KR75_01780.
3. UTP <=> CTP. ATP + UTP + Ammonia <=> ADP + Orthophosphate + CTP (R00571, EC 6.3.4.2). Catalysed by CTP synthase: KR75_03250, KR75_18335. Alternatively: ATP + UTP + L-Glutamine + H2O <=> ADP + Orthophosphate + CTP + L-Glutamate (R00573, EC 6.3.4.2). Catalysed by CTP synthase: KR75_03250, KR75_18335.
4. CTP <=> CDP. ATP + CDP <=> ADP + CTP (R00570, EC 2.7.4.6). Catalysed by nucleoside-diphosphate kinase: KR75_01780.

GABA biosynthesis, prokaryotes, putrescine => GABA (module M00136, complete in this genome)
1. Putrescine <=> gamma-L-Glutamylputrescine. ATP + L-Glutamate + Putrescine <=> ADP + Orthophosphate + gamma-L-Glutamylputrescine (R07414, EC 6.3.1.11). Catalysed by gamma-glutamylputrescine synthase: KR75_17275.
2. gamma-L-Glutamylputrescine <=> gamma-Glutamyl-gamma-aminobutyraldehyde. gamma-L-Glutamylputrescine + H2O + Oxygen <=> gamma-Glutamyl-gamma-aminobutyraldehyde + Ammonia + Hydrogen peroxide (R07415, EC 1.4.3.-). Catalysed by gamma-glutamylputrescine oxidase: KR75_14540, KR75_17255.
3. gamma-Glutamyl-gamma-aminobutyraldehyde <=> 4-(L-gamma-Glutamylamino)butanoate. gamma-Glutamyl-gamma-aminobutyraldehyde + NAD+ + H2O <=> 4-(L-gamma-Glutamylamino)butanoate + NADH + H+ (R07417, EC 1.2.1.99). Catalysed by 4-(gamma-glutamylamino)butanal dehydrogenase: KR75_17260. Alternatively: gamma-Glutamyl-gamma-aminobutyraldehyde + NADP+ + H2O <=> 4-(L-gamma-Glutamylamino)butanoate + NADPH + H+ (R07418, EC 1.2.1.99). Catalysed by 4-(gamma-glutamylamino)butanal dehydrogenase: KR75_17260.
4. 4-(L-gamma-Glutamylamino)butanoate <=> 4-Aminobutanoate. 4-(L-gamma-Glutamylamino)butanoate + H2O <=> 4-Aminobutanoate + L-Glutamate (R07419, EC 3.5.1.94). Catalysed by gamma-glutamyl-gamma-aminobutyrate hydrolase: KR75_17270.

Glucuronate degradation, glucuronate => pyruvate + glyceraldehyde-3P (module M00061, complete in this genome)
1. D-Glucuronate <=> D-Fructuronate (R01482, EC 5.3.1.12). Catalysed by glucuronate isomerase: KR75_05120.
2. D-Fructuronate <=> D-Mannonate. D-Mannonate + NAD+ <=> D-Fructuronate + NADH + H+ (R02454, EC 1.1.1.57). Catalysed by fructuronate reductase: KR75_20330.
3. D-Mannonate <=> 2-Dehydro-3-deoxy-D-gluconate. D-Mannonate <=> 2-Dehydro-3-deoxy-D-gluconate + H2O (R05606, EC 4.2.1.8). Catalysed by mannonate dehydratase: KR75_00495, KR75_05640.
4. 2-Dehydro-3-deoxy-D-gluconate <=> 2-Dehydro-3-deoxy-6-phospho-D-gluconate. ATP + 2-Dehydro-3-deoxy-D-gluconate <=> ADP + 2-Dehydro-3-deoxy-6-phospho-D-gluconate (R01541, EC 2.7.1.45). Catalysed by 2-dehydro-3-deoxygluconokinase: KR75_06940, KR75_07125.
5. 2-Dehydro-3-deoxy-6-phospho-D-gluconate <=> Pyruvate + D-Glyceraldehyde 3-phosphate. 2-Dehydro-3-deoxy-6-phospho-D-gluconate <=> D-Glyceraldehyde 3-phosphate + Pyruvate (R05605, EC 4.1.2.14). Catalysed by 2-dehydro-3-deoxyphosphogluconate aldolase / (4S)-4-hydroxy-2-oxoglutarate aldolase: KR75_25155.

ADP-LDmanHep biosynthesis, sedoheptulose-7P => ADP-LDmanHep (module M00064, complete in this genome)
1. Sedoheptulose 7-phosphate <=> D-glycero-beta-D-manno-Heptose 7-phosphate (R05645, EC 5.3.1.28). Catalysed by D-sedoheptulose 7-phosphate isomerase: KR75_12985.
2. D-glycero-beta-D-manno-Heptose 7-phosphate <=> D-glycero-beta-D-manno-Heptose 1,7-bisphosphate. ATP + D-glycero-beta-D-manno-Heptose 7-phosphate <=> ADP + D-glycero-beta-D-manno-Heptose 1,7-bisphosphate (R05646, EC 2.7.1.167). Catalysed by D-beta-D-heptose 7-phosphate kinase / D-beta-D-heptose 1-phosphate adenosyltransferase: KR75_04815.
3. D-glycero-beta-D-manno-Heptose 1,7-bisphosphate <=> D-glycero-beta-D-manno-Heptose 1-phosphate. D-glycero-beta-D-manno-Heptose 1,7-bisphosphate + H2O <=> D-glycero-beta-D-manno-Heptose 1-phosphate + Orthophosphate (R05647, EC 3.1.3.82). Catalysed by D-glycero-D-manno-heptose 1,7-bisphosphate phosphatase: KR75_12865.
4. D-glycero-beta-D-manno-Heptose 1-phosphate <=> ADP-D-glycero-beta-D-manno-heptose. ATP + D-glycero-beta-D-manno-Heptose 1-phosphate <=> Diphosphate + ADP-D-glycero-beta-D-manno-heptose (R05644, EC 2.7.7.70). Catalysed by D-beta-D-heptose 7-phosphate kinase / D-beta-D-heptose 1-phosphate adenosyltransferase: KR75_04815.
5. ADP-D-glycero-beta-D-manno-heptose <=> ADP-L-glycero-beta-D-manno-heptose (R05176, EC 5.1.3.20). Catalysed by ADP-L-glycero-D-manno-heptose 6-epimerase: KR75_07420.

NAD biosynthesis, aspartate => quinolinate => NAD (module M00115, complete in this genome)
1. L-Aspartate <=> Iminoaspartate. L-Aspartate + Oxygen <=> Iminoaspartate + Hydrogen peroxide (R00481, EC 1.4.3.16). Catalysed by L-aspartate oxidase: KR75_02015.
2. Iminoaspartate <=> Quinolinate. Quinolinate + 2 H2O + Orthophosphate <=> Iminoaspartate + Glycerone phosphate (R04292, EC 2.5.1.72). Catalysed by quinolinate synthase: KR75_15720.
3. Quinolinate <=> Nicotinate D-ribonucleotide. Nicotinate D-ribonucleotide + Diphosphate + CO2 <=> Quinolinate + 5-Phospho-alpha-D-ribose 1-diphosphate (R03348, EC 2.4.2.19). Catalysed by nicotinate-nucleotide pyrophosphorylase (carboxylating): KR75_12340.
4. Nicotinate D-ribonucleotide <=> Deamino-NAD+. ATP + Nicotinate D-ribonucleotide <=> Diphosphate + Deamino-NAD+ (R03005, EC 2.7.7.1, 2.7.7.18). Catalysed by nicotinate-nucleotide adenylyltransferase: KR75_15295; HTH-type transcriptional regulator, transcriptional repressor of NAD biosynthesis genes: KR75_11750.
5. Deamino-NAD+ <=> NAD+. ATP + Deamino-NAD+ + Ammonia <=> AMP + Diphosphate + NAD+ (R00189, EC 6.3.1.5). Catalysed by NAD+ synthase: KR75_18715.

Pantothenate biosynthesis, valine/L-aspartate => pantothenate (module M00119, complete in this genome)
1. L-Valine <=> 3-Methyl-2-oxobutanoic acid. Reaction R01214 (KR75_08875), as in step 5 of module M00019.
2. 3-Methyl-2-oxobutanoic acid <=> 2-Dehydropantoate. 5,10-Methylenetetrahydrofolate + 3-Methyl-2-oxobutanoic acid + H2O <=> Tetrahydrofolate + 2-Dehydropantoate (R01226, EC 2.1.2.11). Catalysed by 3-methyl-2-oxobutanoate hydroxymethyltransferase: KR75_12495.
3. 2-Dehydropantoate <=> (R)-Pantoate. (R)-Pantoate + NADP+ <=> 2-Dehydropantoate + NADPH + H+ (R02472, EC 1.1.1.169). Catalysed by 2-dehydropantoate 2-reductase: KR75_13715, KR75_19600.
4. New starting compound: L-Aspartate <=> beta-Alanine. L-Aspartate <=> beta-Alanine + CO2 (R00489, EC 4.1.1.11). Catalysed by aspartate 1-decarboxylase: KR75_12485.
5. (R)-Pantoate + beta-Alanine <=> Pantothenate. ATP + (R)-Pantoate + beta-Alanine <=> AMP + Diphosphate + Pantothenate (R02473, EC 6.3.2.1). Catalysed by pantoate--beta-alanine ligase: KR75_12490.

Coenzyme A biosynthesis, pantothenate => CoA (module M00120, complete in this genome)
1. Pantothenate <=> D-4'-Phosphopantothenate. ATP + Pantothenate <=> ADP + D-4'-Phosphopantothenate (R03018, EC 2.7.1.33). Catalysed by type I pantothenate kinase: KR75_09295.
2. D-4'-Phosphopantothenate <=> (R)-4'-Phosphopantothenoyl-L-cysteine. CTP + D-4'-Phosphopantothenate + L-Cysteine <=> CMP + Diphosphate + (R)-4'-Phosphopantothenoyl-L-cysteine (R04231, EC 6.3.2.5). Catalysed by phosphopantothenoylcysteine decarboxylase / phosphopantothenate---cysteine ligase: KR75_07510.
3. (R)-4'-Phosphopantothenoyl-L-cysteine <=> Pantetheine 4'-phosphate. (R)-4'-Phosphopantothenoyl-L-cysteine <=> Pantetheine 4'-phosphate + CO2 (R03269, EC 4.1.1.36). Catalysed by phosphopantothenoylcysteine decarboxylase / phosphopantothenate---cysteine ligase: KR75_07510.
4. Pantetheine 4'-phosphate <=> Dephospho-CoA. ATP + Pantetheine 4'-phosphate <=> Diphosphate + Dephospho-CoA (R03035, EC 2.7.7.3). Catalysed by pantetheine-phosphate adenylyltransferase: KR75_07485.
5. Dephospho-CoA <=> CoA. ATP + Dephospho-CoA <=> ADP + CoA (R00130, EC 2.7.1.24). Catalysed by dephospho-CoA kinase: KR75_12315.

Biotin biosynthesis, pimeloyl-ACP/CoA => biotin (module M00123, complete in this genome)
1. Pimeloyl-[acyl-carrier protein] <=> 8-Amino-7-oxononanoate. Pimeloyl-[acyl-carrier protein] + L-Alanine <=> 8-Amino-7-oxononanoate + Acyl-carrier protein + CO2 (R10124, EC 2.3.1.47). Catalysed by 8-amino-7-oxononanoate synthase: KR75_15940.
2. New starting compound: Pimeloyl-CoA <=> 8-Amino-7-oxononanoate. Pimeloyl-CoA + L-Alanine <=> 8-Amino-7-oxononanoate + CoA + CO2 (R03210, EC 2.3.1.47). Catalysed by 8-amino-7-oxononanoate synthase: KR75_15940.
3. 8-Amino-7-oxononanoate <=> 7,8-Diaminononanoate. S-Adenosyl-L-methionine + 8-Amino-7-oxononanoate <=> S-Adenosyl-4-methylthio-2-oxobutanoate + 7,8-Diaminononanoate (R03231, EC 2.6.1.62). Catalysed by adenosylmethionine---8-amino-7-oxononanoate aminotransferase: KR75_15930.
4. 7,8-Diaminononanoate <=> Dethiobiotin. ATP + 7,8-Diaminononanoate + CO2 <=> ADP + Orthophosphate + Dethiobiotin (R03182, EC 6.3.3.3). Catalysed by dethiobiotin synthetase: KR75_15950, KR75_20270.
5. Dethiobiotin <=> Biotin. Dethiobiotin + Sulfur donor + 2 S-Adenosyl-L-methionine + 2 e- + 2 H+ <=> Biotin + 2 L-Methionine + 2 5'-Deoxyadenosine (R01078, EC 2.8.1.6). Catalysed by biotin synthase: KR75_15935.

Homoprotocatechuate degradation, homoprotocatechuate => 2-oxohept-3-enedioate (module M00533, complete in this genome)
1. 3,4-Dihydroxyphenylacetate <=> 2-Hydroxy-5-carboxymethylmuconate semialdehyde. 3,4-Dihydroxyphenylacetate + Oxygen <=> 2-Hydroxy-5-carboxymethylmuconate semialdehyde (R03303, EC 1.13.11.15). Catalysed by 3,4-dihydroxyphenylacetate 2,3-dioxygenase: KR75_11435.
2. 2-Hydroxy-5-carboxymethylmuconate semialdehyde <=> 5-Carboxymethyl-2-hydroxymuconate. 2-Hydroxy-5-carboxymethylmuconate semialdehyde + NAD+ + H2O <=> 5-Carboxymethyl-2-hydroxymuconate + NADH + H+ (R04418, EC 1.2.1.60). Catalysed by 5-carboxymethyl-2-hydroxymuconic-semialdehyde dehydrogenase: KR75_11440.
3. 5-Carboxymethyl-2-hydroxymuconate <=> 5-Carboxy-2-oxohept-3-enedioate (R04379, EC 5.3.3.10). Catalysed by 5-carboxymethyl-2-hydroxymuconate isomerase: KR75_11430.
4. 5-Carboxy-2-oxohept-3-enedioate <=> 2-Hydroxyhepta-2,4-dienedioate. 5-Carboxy-2-oxohept-3-enedioate <=> 2-Hydroxyhepta-2,4-dienedioate + CO2 (R04380, EC 4.1.1.68). Catalysed by 5-oxopent-3-ene-1,2,5-tricarboxylate decarboxylase / 2-hydroxyhepta-2,4-diene-1,7-dioate isomerase: KR75_11445, KR75_11450.
5. 2-Hydroxyhepta-2,4-dienedioate <=> 2-Oxohept-3-enedioate. 2-Oxohept-3-enedioate <=> 2-Hydroxyhepta-2,4-dienedioate (R04134, EC 5.3.3.-). Catalysed by 5-oxopent-3-ene-1,2,5-tricarboxylate decarboxylase / 2-hydroxyhepta-2,4-diene-1,7-dioate isomerase: KR75_11445, KR75_11450.

Ascorbate degradation, ascorbate => D-xylulose-5P (module M00550, complete in this genome)
1. Ascorbate <=> L-Ascorbate 6-phosphate. Protein N(pi)-phospho-L-histidine + Ascorbate <=> Protein histidine + L-Ascorbate 6-phosphate (R07671, EC 2.7.1.194). Catalysed by ascorbate PTS system EIIA or EIIAB component: KR75_08510, KR75_10455, KR75_13585, cmtB (KR75_21400); ascorbate PTS system EIIB component: KR75_08490, KR75_10450, KR75_13580, KR75_21395; ascorbate PTS system EIIC component: KR75_08495, KR75_10445, KR75_13575, KR75_21390.
2. L-Ascorbate 6-phosphate <=> 3-Dehydro-L-gulonate 6-phosphate. L-Ascorbate 6-phosphate + H2O <=> 3-Dehydro-L-gulonate 6-phosphate (R07677, EC 3.1.1.-). Catalysed by L-ascorbate 6-phosphate lactonase: KR75_10440.
3. 3-Dehydro-L-gulonate 6-phosphate <=> L-Xylulose 5-phosphate. 3-Dehydro-L-gulonate 6-phosphate + H+ <=> L-Xylulose 5-phosphate + CO2 (R07125, EC 4.1.1.85). Catalysed by 3-dehydro-L-gulonate-6-phosphate decarboxylase: sgbH (KR75_07280), ulaD (KR75_10460).
